Alternate Carbon, Levulinate Metabolism in an organism or community that the file does not name
Subsystem of 946 (emmaatlls/git_repository_emma), a genome-scale metabolic model of an organism or community that the file does not name. It holds 7 reactions and 3 genes.
The model file names no subsystems; reactions are grouped by the subsystem or pathway that their identifiers have in BiGG, VMH, KEGG or MetaCyc, so a group may be only a fragment of its pathway.

1. Levulinate CoA ligase
   4 Oxopentanoate + ATP + CoA -> 4 Oxopentanoyl CoA + AMP + Diphosphate  (cytosol)
   Genes: DJGOON_00893

2. 4 Oxopentanoyl CoA 4 dehydrogenase (NAD)
   4 Oxopentanoyl CoA + H+ + NADH -> 4 Hydroxypentanoyl CoA + NAD+  (cytosol)
   Genes: DJGOON_05084

3. 4 Hydroxypentanoyl CoA kinase
   4 Hydroxypentanoyl CoA + ATP -> 4 Phosphooxypentanoyl CoA + ADP + H+  (cytosol)

4. 4 (Phosphooxy pentanoyl CoA mutase
   4 Phosphooxypentanoyl CoA -> 3 Pentenoyl CoA + Phosphate  (cytosol)
   Genes: DJGOON_00891

5. 4 (Phosphooxy pentanoyl CoA mutase
   3 Pentenoyl CoA <-> 2 Pentenoyl CoA  (cytosol)
   Genes: DJGOON_00891

6. 4 (Phosphooxy pentanoyl CoA mutase
   2 Pentenoyl CoA + H2O -> 3-Hydroxypentoyl-CoA  (cytosol)
   Genes: DJGOON_00891

7. 4 Oxopentanoyl CoA 4 dehydrogenase (NADP)
   4 Oxopentanoyl CoA + H+ + NADPH -> 4 Hydroxypentanoyl CoA + NADP+  (cytosol)
   Genes: DJGOON_05084

Genes: DJGOON_05084, DJGOON_00891, DJGOON_00893